A KEGG organism pathway
Organism: Mycolicibacterium thermoresistibile (Prokaryotes > Bacteria > Actinomycetota > Mycolicibacterium) (part 4 of 9)
Projected from a reference pathway through KEGG orthologs, so not all of it need apply to this organism.

[Reaction sequence 44]
* Alternative to steps 1-3: Pyruvate <=> Acetyl-CoA. Pyruvate + CoA + NAD+ <=> Acetyl-CoA + CO2 + NADH + H+ (R00209, EC 1.2.1.104). Catalysed by pyruvate dehydrogenase E1 component: aceE_1, aceE_2; dihydrolipoyl dehydrogenase: lpd; pyruvate dehydrogenase E2 component (dihydrolipoyllysine-residue acetyltransferase): dlaT. Alternatively: 2 Reduced ferredoxin + Acetyl-CoA + CO2 + 2 H+ <=> 2 Oxidized ferredoxin + Pyruvate + CoA (R01196, EC 1.2.7.11). Catalysed by 2-oxoglutarate/2-oxoacid ferredoxin oxidoreductase subunit alpha: 4412656_02870; 2-oxoglutarate/2-oxoacid ferredoxin oxidoreductase subunit beta: 4412656_02869.
4) Enzyme N6-(dihydrolipoyl)lysine <=> Enzyme N6-(lipoyl)lysine. Reaction R07618 (lpd), as in step 6 of reaction sequence 3.

[Reaction sequence 45]
1) Phosphatidate <=> CDP-diacylglycerol. CTP + Phosphatidate <=> Diphosphate + CDP-diacylglycerol (R01799, EC 2.7.7.41). Catalysed by phosphatidate cytidylyltransferase: cdsA (4412656_01643).
2) CDP-diacylglycerol <=> Phosphatidylserine. CDP-diacylglycerol + L-Serine <=> CMP + Phosphatidylserine (R01800, EC 2.7.8.8). Catalysed by CDP-diacylglycerol---serine O-phosphatidyltransferase: 4412656_00527.
3) Phosphatidylserine <=> Phosphatidylethanolamine. Phosphatidylserine <=> Phosphatidylethanolamine + CO2 (R02055, EC 4.1.1.65). Catalysed by phosphatidylserine decarboxylase: psd (4412656_00528).

[Reaction sequence 46]
1) Carbamoyl phosphate + L-Ornithine <=> L-Citrulline. Carbamoyl phosphate + L-Ornithine <=> Orthophosphate + L-Citrulline (R01398, EC 2.1.3.3). Catalysed by ornithine carbamoyltransferase: argF (4412656_02102).
2) L-Citrulline + L-Aspartate <=> N-(L-Arginino)succinate. ATP + L-Citrulline + L-Aspartate <=> AMP + Diphosphate + N-(L-Arginino)succinate (R01954, EC 6.3.4.5). Catalysed by argininosuccinate synthase: argG (4412656_02104).
3) N-(L-Arginino)succinate <=> L-Arginine + Fumarate. N-(L-Arginino)succinate <=> Fumarate + L-Arginine (R01086, EC 4.3.2.1). Catalysed by argininosuccinate lyase: argH (4412656_02105).

[Reaction sequence 47]
1) D-Fructose 6-phosphate <=> D-Mannose 6-phosphate. D-Mannose 6-phosphate <=> D-Fructose 6-phosphate (R00772, EC 5.3.1.8). Catalysed by mannose-6-phosphate isomerase: manA (4412656_01192).
2) D-Mannose 6-phosphate <=> D-Mannose 1-phosphate (R01818, EC 5.4.2.8). Catalysed by phosphomannomutase: 4412656_01127, pmmA (4412656_01190).
3) D-Mannose 1-phosphate <=> GDP-mannose. GTP + D-Mannose 1-phosphate <=> Diphosphate + GDP-mannose (R00885, EC 2.7.7.13). Catalysed by mannose-1-phosphate guanylyltransferase: glgC_1 (4412656_01184).

[Reaction sequence 48]
1) L-Serine <=> O-Acetyl-L-serine. L-Serine + Acetyl-CoA <=> O-Acetyl-L-serine + CoA (R00586, EC 2.3.1.30). Catalysed by serine O-acetyltransferase: cysE (4412656_02826).
2) O-Acetyl-L-serine + Hydrogen sulfide <=> L-Cysteine. O-Acetyl-L-serine + Hydrogen sulfide <=> L-Cysteine + Acetate (R00897, EC 2.5.1.47). Catalysed by cysteine synthase: cysK1 (4412656_02825), cysK (4412656_04284).

[Reaction sequence 49]
1) L-Serine + L-Homocysteine <=> L-Cystathionine. L-Serine + L-Homocysteine <=> L-Cystathionine + H2O (R01290, EC 4.2.1.22). Catalysed by cystathionine beta-synthase: cbs (4412656_03584).
2) L-Cystathionine <=> L-Cysteine. L-Cystathionine + H2O <=> L-Cysteine + Ammonia + 2-Oxobutanoate (R01001, EC 4.4.1.1). Catalysed by cystathionine gamma-lyase: mdeA_2 (4412656_01566).

[Reaction sequence 50]
1) Acetyl-CoA <=> Acetyl phosphate. Acetyl-CoA + Orthophosphate <=> CoA + Acetyl phosphate (R00230, EC 2.3.1.8). Catalysed by phosphate acetyltransferase: pta (4412656_00483).
2) Acetyl phosphate <=> Acetate. ATP + Acetate <=> ADP + Acetyl phosphate (R00315, EC 2.7.2.1). Catalysed by acetate kinase: ackA (4412656_00484).

[Reaction sequence 51]
1) UDP-glucose <=> UDP-alpha-D-galactose (R00291, EC 5.1.3.2). Catalysed by UDP-glucose 4-epimerase: galE_1 (4412656_00596), rmlB_3 (4412656_03899), galE_4 (4412656_04156).
2) UDP-alpha-D-galactose <=> UDP-alpha-D-galactofuranose (R00505, EC 5.4.99.9). Catalysed by UDP-galactopyranose mutase: glf (4412656_04411).

[Reaction sequence 52 (genes listed for only part of it)]
1) Acetyl-CoA <=> Malonyl-CoA. Reaction R00742 (accC_1, accB, 4412656_01227, accC_2, accD6), as in step 1 of reaction sequence 29.
2) Malonyl-CoA + Acyl-carrier protein <=> Malonyl-[acyl-carrier protein]. Reaction R01626 (fabD, kasA_2), as in step 2 of reaction sequence 29.
3) Long-chain acyl-CoA + Malonyl-[acyl-carrier protein] => Long-chain 3-oxoacyl-[acyl-carrier protein]. Reaction R13257. No gene is listed for this step.
4) From the product of step 2: Long-chain acyl-[acyl-carrier protein] + Malonyl-[acyl-carrier protein] => Long-chain 3-oxoacyl-[acyl-carrier protein]. Long-chain acyl-[acyl-carrier protein] + Malonyl-[acyl-carrier protein] <=> Long-chain 3-oxoacyl-[acyl-carrier protein] + CO2 + Acyl-carrier protein (R13258, EC 2.3.1.293). Catalysed by meromycolic acid 3-oxoacyl-[acyl-carrier protein] synthase I: kasA_1 (4412656_01786).
5) Long-chain 3-oxoacyl-[acyl-carrier protein] => Long-chain (3R)-3-hydroxyacyl-[acyl-carrier protein]. Long-chain (3R)-3-hydroxyacyl-[acyl-carrier protein] + NADP+ <=> Long-chain 3-oxoacyl-[acyl-carrier protein] + NADPH + H+ (R13259, EC 1.1.1.-). Catalysed by meromycolic acid 3-oxoacyl-[acyl-carrier protein] reductase: fabG1 (4412656_01967).
6) Long-chain (3R)-3-hydroxyacyl-[acyl-carrier protein] => Long-chain trans-2-enoyl-[acyl-carrier protein]. Long-chain (3R)-3-hydroxyacyl-[acyl-carrier protein] <=> Long-chain trans-2-enoyl-[acyl-carrier protein] + H2O (R13260, EC 4.2.1.-). Catalysed by meromycolic acid (3R)-3-hydroxyacyl-[acyl-carrier protein] dehydratase HadA: 4412656_00849; meromycolic acid (3R)-3-hydroxyacyl-[acyl-carrier protein] dehydratase HadB: 4412656_00850; meromycolic acid (3R)-3-hydroxyacyl-[acyl-carrier protein] dehydratase HadAB: 4412656_04651.
7) Long-chain trans-2-enoyl-[acyl-carrier protein] => Long-chain acyl-[acyl-carrier protein]. Long-chain acyl-[acyl-carrier protein] + NAD+ <=> Long-chain trans-2-enoyl-[acyl-carrier protein] + NADH + H+ (R13261, EC 1.3.1.118). Catalysed by meromycolic acid enoyl-[acyl-carrier protein] reductase: inhA (4412656_01968).
8) From the product of step 2: Very-long-chain acyl-[acyl-carrier protein] + Malonyl-[acyl-carrier protein] => Very-long-chain 3-oxoacyl-[acyl-carrier protein]. Very-long-chain acyl-[acyl-carrier protein] + Malonyl-[acyl-carrier protein] <=> Very-long-chain 3-oxoacyl-[acyl-carrier protein] + CO2 + Acyl-carrier protein (R13262, EC 2.3.1.293). Catalysed by meromycolic acid 3-oxoacyl-[acyl-carrier protein] synthase I: kasA_1.
9) Very-long-chain 3-oxoacyl-[acyl-carrier protein] => Very-long-chain (3R)-3-hydroxyacyl-[acyl-carrier protein]. Very-long-chain (3R)-3-hydroxyacyl-[acyl-carrier protein] + NADP+ <=> Very-long-chain 3-oxoacyl-[acyl-carrier protein] + NADPH + H+ (R13263, EC 1.1.1.-). Catalysed by meromycolic acid 3-oxoacyl-[acyl-carrier protein] reductase: fabG1.
10) Very-long-chain (3R)-3-hydroxyacyl-[acyl-carrier protein] => Very-long-chain trans-2-enoyl-[acyl-carrier protein]. Very-long-chain (3R)-3-hydroxyacyl-[acyl-carrier protein] <=> Very-long-chain trans-2-enoyl-[acyl-carrier protein] + H2O (R13264, EC 4.2.1.-). Catalysed by meromycolic acid (3R)-3-hydroxyacyl-[acyl-carrier protein] dehydratase HadA: 4412656_00849; meromycolic acid (3R)-3-hydroxyacyl-[acyl-carrier protein] dehydratase HadB: 4412656_00850; meromycolic acid (3R)-3-hydroxyacyl-[acyl-carrier protein] dehydratase HadAB: 4412656_04651.
11) Very-long-chain trans-2-enoyl-[acyl-carrier protein] => Very-long-chain acyl-[acyl-carrier protein]. Very-long-chain acyl-[acyl-carrier protein] + NAD+ <=> Very-long-chain trans-2-enoyl-[acyl-carrier protein] + NADH + H+ (R13265, EC 1.3.1.118). Catalysed by meromycolic acid enoyl-[acyl-carrier protein] reductase: inhA.
12) From the product of step 2: Ultra-long-chain mono-unsaturated acyl-[acyl-carrier protein] + Malonyl-[acyl-carrier protein] <=> Ultra-long-chain mono-unsaturated 3-oxo-fatty acyl-[acyl-carrier protein]. Ultra-long-chain mono-unsaturated acyl-[acyl-carrier protein] + Malonyl-[acyl-carrier protein] <=> Ultra-long-chain mono-unsaturated 3-oxo-fatty acyl-[acyl-carrier protein] + CO2 + Acyl-carrier protein (R13266, EC 2.3.1.293). Catalysed by meromycolic acid 3-oxoacyl-[acyl-carrier protein] synthase I: kasA_1.
13) Ultra-long-chain mono-unsaturated 3-oxo-fatty acyl-[acyl-carrier protein] <=> Ultra-long-chain mono-unsaturated (3R)-3-hydroxyacyl-[acyl-carrier protein]. Ultra-long-chain mono-unsaturated (3R)-3-hydroxyacyl-[acyl-carrier protein] + NADP+ <=> Ultra-long-chain mono-unsaturated 3-oxo-fatty acyl-[acyl-carrier protein] + NADPH + H+ (R13267, EC 1.1.1.-). Catalysed by meromycolic acid 3-oxoacyl-[acyl-carrier protein] reductase: fabG1.
14) Ultra-long-chain mono-unsaturated (3R)-3-hydroxyacyl-[acyl-carrier protein] <=> Ultra-long-chain mono-unsaturated trans-2-enoyl-[acyl-carrier protein]. Ultra-long-chain mono-unsaturated (3R)-3-hydroxyacyl-[acyl-carrier protein] <=> Ultra-long-chain mono-unsaturated trans-2-enoyl-[acyl-carrier protein] + H2O (R13268, EC 4.2.1.-). Catalysed by meromycolic acid (3R)-3-hydroxyacyl-[acyl-carrier protein] dehydratase HadA: 4412656_00849; meromycolic acid (3R)-3-hydroxyacyl-[acyl-carrier protein] dehydratase HadB: 4412656_00850; meromycolic acid (3R)-3-hydroxyacyl-[acyl-carrier protein] dehydratase HadAB: 4412656_04651.
15) Ultra-long-chain mono-unsaturated trans-2-enoyl-[acyl-carrier protein] <=> Ultra-long-chain mono-unsaturated acyl-[acyl-carrier protein]. Ultra-long-chain mono-unsaturated acyl-[acyl-carrier protein] + NAD+ <=> Ultra-long-chain mono-unsaturated trans-2-enoyl-[acyl-carrier protein] + NADH + H+ (R13269, EC 1.3.1.118). Catalysed by meromycolic acid enoyl-[acyl-carrier protein] reductase: inhA.
16) From the product of step 2: Ultra-long-chain di-unsaturated acyl-[acyl-carrier protein] + Malonyl-[acyl-carrier protein] <=> Ultra-long-chain di-unsaturated 3-oxo-fatty acyl-[acyl-carrier protein]. Ultra-long-chain di-unsaturated acyl-[acyl-carrier protein] + Malonyl-[acyl-carrier protein] <=> Ultra-long-chain di-unsaturated 3-oxo-fatty acyl-[acyl-carrier protein] + CO2 + Acyl-carrier protein (R13270, EC 2.3.1.294). Catalysed by meromycolic acid 3-oxoacyl-[acyl-carrier protein] synthase II: kasB (4412656_01785).
17) Ultra-long-chain di-unsaturated 3-oxo-fatty acyl-[acyl-carrier protein] <=> Ultra-long-chain di-unsaturated (3R)-3-hydroxyacyl-[acyl-carrier protein]. Ultra-long-chain di-unsaturated (3R)-3-hydroxyacyl-[acyl-carrier protein] + NADP+ <=> Ultra-long-chain di-unsaturated 3-oxo-fatty acyl-[acyl-carrier protein] + NADPH + H+ (R13271, EC 1.1.1.-). Catalysed by meromycolic acid 3-oxoacyl-[acyl-carrier protein] reductase: fabG1.
18) Ultra-long-chain di-unsaturated (3R)-3-hydroxyacyl-[acyl-carrier protein] <=> Ultra-long-chain di-unsaturated trans-2-enoyl-[acyl-carrier protein]. Ultra-long-chain di-unsaturated (3R)-3-hydroxyacyl-[acyl-carrier protein] <=> Ultra-long-chain di-unsaturated trans-2-enoyl-[acyl-carrier protein] + H2O (R13272, EC 4.2.1.-). Catalysed by meromycolic acid (3R)-3-hydroxyacyl-[acyl-carrier protein] dehydratase HadB: 4412656_00850; meromycolic acid (3R)-3-hydroxyacyl-[acyl-carrier protein] dehydratase HadC: 4412656_00851; meromycolic acid (3R)-3-hydroxyacyl-[acyl-carrier protein] dehydratase HadD: 4412656_00598.
19) Ultra-long-chain di-unsaturated trans-2-enoyl-[acyl-carrier protein] <=> Ultra-long-chain di-unsaturated acyl-[acyl-carrier protein]. Ultra-long-chain di-unsaturated acyl-[acyl-carrier protein] + NAD+ <=> Ultra-long-chain di-unsaturated trans-2-enoyl-[acyl-carrier protein] + NADH + H+ (R13273, EC 1.3.1.118). Catalysed by meromycolic acid enoyl-[acyl-carrier protein] reductase: inhA.

[Reaction sequence 53 (genes listed for only part of it)]
1) Acetyl-CoA <=> Pyruvate. Reaction R01196 (4412656_02870, 4412656_02869), as in the alternative to steps 1-3 of reaction sequence 44.
2) Pyruvate <=> Phosphoenolpyruvate. ATP + Pyruvate + H2O <=> AMP + Phosphoenolpyruvate + Orthophosphate (R00199, EC 2.7.9.2). Catalysed by pyruvate, water dikinase: ppsA_6 (4412656_03556). Alternatively: ATP + Pyruvate + Orthophosphate <=> AMP + Phosphoenolpyruvate + Diphosphate (R00206, EC 2.7.9.1). Catalysed by pyruvate, orthophosphate dikinase: ppdK (4412656_00706).
3) Phosphoenolpyruvate <=> Oxaloacetate. Orthophosphate + Oxaloacetate <=> H2O + Phosphoenolpyruvate + CO2 (R00345, EC 4.1.1.31). Catalysed by phosphoenolpyruvate carboxylase: ppc (4412656_02539).
* Alternative to steps 2-3: Pyruvate <=> Oxaloacetate. ATP + Pyruvate + HCO3- <=> ADP + Orthophosphate + Oxaloacetate (R00344, EC 6.4.1.1). Catalysed by pyruvate carboxylase: cfiB (4412656_01580).
4) Oxaloacetate <=> (S)-Malate. Reaction R00342. No gene is listed for this step.
5) (S)-Malate <=> Fumarate. Reaction R01082 (fumC), as in step 9 of reaction sequence 3.
6) Fumarate <=> Succinate. Reaction R02164 (sdhA_1, sdhA_2, frdB, sdhB, 4412656_01112, 4412656_01111), as in step 8 of reaction sequence 3.
7) Succinate <=> Succinyl-CoA. Reaction R00405 (sucD, sucC), as in step 7 of reaction sequence 3.
8) Succinyl-CoA <=> 2-Oxoglutarate. Reaction R01197 (4412656_02870, 4412656_02869), as in the alternative to steps 4-5 of reaction sequence 3.
9) 2-Oxoglutarate <=> Isocitrate. Reaction R00267 (icd2), as in step 3 of reaction sequence 3.
10) Isocitrate <=> cis-Aconitate. Reaction R01900 (acnA), as in step 2 of reaction sequence 3.
11) cis-Aconitate <=> Citrate. Reaction R01325 (acnA), as in step 2 of reaction sequence 3.
12) Citrate <=> (3S)-Citryl-CoA. Reaction R01322. No gene is listed for this step.
13) (3S)-Citryl-CoA <=> Oxaloacetate + Acetyl-CoA. Reaction R00354. No gene is listed for this step.

[Reaction sequence 54 (genes listed for only part of it)]
1) GTP <=> Formamidopyrimidine nucleoside triphosphate. GTP + H2O <=> Formamidopyrimidine nucleoside triphosphate (R00428, EC 3.5.4.16). Catalysed by GTP cyclohydrolase IA: folE (4412656_04143).
2) Formamidopyrimidine nucleoside triphosphate <=> 2,5-Diaminopyrimidine nucleoside triphosphate. Formamidopyrimidine nucleoside triphosphate + H2O <=> 2,5-Diaminopyrimidine nucleoside triphosphate + Formate (R05046, EC 3.5.4.16). Catalysed by GTP cyclohydrolase IA: folE.
3) 2,5-Diaminopyrimidine nucleoside triphosphate <=> 2,5-Diamino-6-(5'-triphosphoryl-3',4'-trihydroxy-2'-oxopentyl)-amino-4-oxopyrimidine (R05048, EC 3.5.4.16). Catalysed by GTP cyclohydrolase IA: folE.
4) 2,5-Diamino-6-(5'-triphosphoryl-3',4'-trihydroxy-2'-oxopentyl)-amino-4-oxopyrimidine <=> 7,8-Dihydroneopterin 3'-triphosphate. 7,8-Dihydroneopterin 3'-triphosphate + H2O <=> 2,5-Diamino-6-(5'-triphosphoryl-3',4'-trihydroxy-2'-oxopentyl)-amino-4-oxopyrimidine (R04639, EC 3.5.4.16). Catalysed by GTP cyclohydrolase IA: folE.
5) 7,8-Dihydroneopterin 3'-triphosphate <=> Dihydroneopterin phosphate. Reaction R04638. No gene is listed for this step.
6) Dihydroneopterin phosphate <=> 7,8-Dihydroneopterin. Reaction R04621. No gene is listed for this step.
7) 7,8-Dihydroneopterin <=> 6-(Hydroxymethyl)-7,8-dihydropterin. 7,8-Dihydroneopterin <=> Glycolaldehyde + 6-(Hydroxymethyl)-7,8-dihydropterin (R03504, EC 4.1.2.25). Catalysed by 7,8-dihydroneopterin aldolase/epimerase/oxygenase: folB (4412656_04141).
8) 6-(Hydroxymethyl)-7,8-dihydropterin <=> 6-Hydroxymethyl-7,8-dihydropterin diphosphate. ATP + 6-(Hydroxymethyl)-7,8-dihydropterin <=> AMP + 6-Hydroxymethyl-7,8-dihydropterin diphosphate (R03503, EC 2.7.6.3). Catalysed by 2-amino-4-hydroxy-6-hydroxymethyldihydropteridine diphosphokinase: sulD (4412656_04140).
9) From the product of step 7: 6-(Hydroxymethyl)-7,8-dihydropterin <=> Dihydropteroate. 6-(Hydroxymethyl)-7,8-dihydropterin + 4-Aminobenzoate <=> Dihydropteroate + H2O (R03066, EC 2.5.1.15). Catalysed by dihydropteroate synthase: folP1 (4412656_04142).
10) From the product of step 8: 6-Hydroxymethyl-7,8-dihydropterin diphosphate <=> Dihydropteroate. 6-Hydroxymethyl-7,8-dihydropterin diphosphate + 4-Aminobenzoate <=> Diphosphate + Dihydropteroate (R03067, EC 2.5.1.15). Catalysed by dihydropteroate synthase: folP1.
11) Dihydropteroate <=> Dihydrofolate. ATP + Dihydropteroate + L-Glutamate <=> ADP + Orthophosphate + Dihydrofolate (R02237, EC 6.3.2.12, 6.3.2.17). Catalysed by dihydrofolate synthase / folylpolyglutamate synthase: fgs (4412656_02862).
12) Dihydrofolate <=> Tetrahydrofolate. Tetrahydrofolate + NAD+ <=> Dihydrofolate + NADH + H+ (R00936, EC 1.5.1.3). Catalysed by dihydrofolate reductase: folA (4412656_01725). Alternatively: Tetrahydrofolate + NADP+ <=> Dihydrofolate + NADPH + H+ (R00939, EC 1.5.1.3). Catalysed by dihydrofolate reductase: folA.

[Reaction sequence 55]
1) Uroporphyrinogen III <=> Precorrin 2. Reaction R03194 (cysG_2, cysG_1), as in step 6 of reaction sequence 16.
2) Precorrin 2 <=> Precorrin 3A. S-Adenosyl-L-methionine + Precorrin 2 <=> S-Adenosyl-L-homocysteine + Precorrin 3A + H+ (R03948, EC 2.1.1.130). Catalysed by precorrin-2 C20-methyltransferase / precorrin-3B C17-methyltransferase: cobI_1 (4412656_01957).
3) Precorrin 3A <=> Precorrin 3B. Precorrin 3A + Oxygen + NADH + H+ <=> Precorrin 3B + NAD+ + H2O (R05217, EC 1.14.13.83). Catalysed by precorrin-3B synthase: 4412656_01959.
4) Precorrin 3B <=> Precorrin 4. S-Adenosyl-L-methionine + Precorrin 3B <=> S-Adenosyl-L-homocysteine + Precorrin 4 (R05180, EC 2.1.1.131). Catalysed by precorrin-2 C20-methyltransferase / precorrin-3B C17-methyltransferase: cobI_1.
5) Precorrin 4 <=> Precorrin 5. S-Adenosyl-L-methionine + Precorrin 4 <=> S-Adenosyl-L-homocysteine + Precorrin 5 (R05181, EC 2.1.1.133). Catalysed by precorrin-4/cobalt-precorrin-4 C11-methyltransferase: cobM (4412656_01953).
6) Precorrin 5 <=> Precorrin 6X. Precorrin 6X + Acetate + S-Adenosyl-L-homocysteine <=> Precorrin 5 + S-Adenosyl-L-methionine + H2O (R05219, EC 2.1.1.152). Catalysed by precorrin-6A synthase: cobI_2 (4412656_03793).
7) Precorrin 6X <=> Precorrin 6Y. Precorrin 6Y + NADP+ <=> Precorrin 6X + NADPH + H+ (R05150, EC 1.3.1.54). Catalysed by precorrin-6A/cobalt-precorrin-6A reductase: cobK (4412656_01954).
8) Precorrin 6Y <=> Precorrin 8X. 2 S-Adenosyl-L-methionine + Precorrin 6Y <=> 2 S-Adenosyl-L-homocysteine + Precorrin 8X + CO2 (R05149, EC 2.1.1.132). Catalysed by precorrin-6B C5,15-methyltransferase / cobalt-precorrin-6B C5,C15-methyltransferase: cobL (4412656_01952).
9) Precorrin 8X <=> Hydrogenobyrinate (R05177, EC 5.4.99.61). Catalysed by precorrin-8X/cobalt-precorrin-8 methylmutase: cobH (4412656_01958).
10) Hydrogenobyrinate <=> Hydrogenobyrinate a,c diamide. Hydrogenobyrinate + 2 L-Glutamine + 2 ATP + 2 H2O <=> Hydrogenobyrinate a,c diamide + 2 Orthophosphate + 2 L-Glutamate + 2 ADP (R05224, EC 6.3.5.9). Catalysed by cobyrinic acid a,c-diamide synthase: cobB_1 (4412656_01686).
11) Hydrogenobyrinate a,c diamide <=> Cob(II)yrinate a,c diamide. Hydrogenobyrinate a,c diamide + Cobalt ion + ATP + H2O <=> Cob(II)yrinate a,c diamide + Orthophosphate + ADP + H+ (R05227, EC 6.6.1.2). Catalysed by cobaltochelatase CobN: cobN (4412656_01961).

[Reaction sequence 56 (genes listed for only part of it)]
1) L-Glutamate <=> L-Glutamyl-tRNA(Glu). tRNA(Glu) + L-Glutamate + ATP <=> L-Glutamyl-tRNA(Glu) + Diphosphate + AMP (R05578, EC 6.1.1.17). Catalysed by glutamyl-tRNA synthetase: gltX (4412656_01555), gluQ (4412656_04341).
2) L-Glutamyl-tRNA(Glu) <=> (S)-4-Amino-5-oxopentanoate. Reaction R04109 (hemA), as in step 1 of reaction sequence 14.
3) (S)-4-Amino-5-oxopentanoate <=> 5-Aminolevulinate. Reaction R02272 (hemL), as in step 2 of reaction sequence 14.
4) 5-Aminolevulinate <=> Porphobilinogen. Reaction R00036 (hemB), as in step 3 of reaction sequence 14.
5) Porphobilinogen <=> Hydroxymethylbilane. Reaction R00084 (hemC), as in step 4 of reaction sequence 14.
6) Hydroxymethylbilane <=> Uroporphyrinogen III. Reaction R03165 (4412656_02002, cysG_1), as in step 5 of reaction sequence 14.
7) Uroporphyrinogen III <=> Coproporphyrinogen III. Reaction R03197 (hemE), as in step 6 of reaction sequence 14.
8) Coproporphyrinogen III <=> Protoporphyrinogen IX. Reaction R03220 or R06895. No gene is listed for this step.
9) Protoporphyrinogen IX <=> Protoporphyrin. Protoporphyrinogen IX + 3 Oxygen <=> Protoporphyrin + 3 Hydrogen peroxide (R03222, EC 1.3.3.4). Catalysed by protoporphyrinogen/coproporphyrinogen III oxidase: hemY.
10) Protoporphyrin <=> Heme. Protoporphyrin + Fe2+ <=> Heme + 2 H+ (R00310, EC 4.98.1.1). Catalysed by protoporphyrin/coproporphyrin ferrochelatase: hemH.

[Reaction sequence 57 (genes listed for only part of it)]
1) GTP <=> 2,5-Diamino-6-(5-phospho-D-ribosylamino)pyrimidin-4(3H)-one. GTP + 4 H2O <=> Formate + 2,5-Diamino-6-(5-phospho-D-ribosylamino)pyrimidin-4(3H)-one + 2 Orthophosphate (R00425, EC 3.5.4.25). Catalysed by 3,4-dihydroxy 2-butanone 4-phosphate synthase / GTP cyclohydrolase II: ribBA_2 (4412656_02558), ribA (4412656_02909).
2) 2,5-Diamino-6-(5-phospho-D-ribosylamino)pyrimidin-4(3H)-one <=> 5-Amino-6-(5'-phosphoribosylamino)uracil. 2,5-Diamino-6-(5-phospho-D-ribosylamino)pyrimidin-4(3H)-one + H2O <=> 5-Amino-6-(5'-phosphoribosylamino)uracil + Ammonia (R03459, EC 3.5.4.26). Catalysed by diaminohydroxyphosphoribosylaminopyrimidine deaminase / 5-amino-6-(5-phosphoribosylamino)uracil reductase: ribD_1 (4412656_02564).
3) 5-Amino-6-(5'-phosphoribosylamino)uracil <=> 5-Amino-6-(5'-phospho-D-ribitylamino)uracil. 5-Amino-6-(5'-phospho-D-ribitylamino)uracil + NADP+ <=> 5-Amino-6-(5'-phosphoribosylamino)uracil + NADPH + H+ (R03458, EC 1.1.1.193). Catalysed by diaminohydroxyphosphoribosylaminopyrimidine deaminase / 5-amino-6-(5-phosphoribosylamino)uracil reductase: ribD_1.
4) 5-Amino-6-(5'-phospho-D-ribitylamino)uracil <=> 5-Amino-6-(1-D-ribitylamino)uracil. Reaction R07280. No gene is listed for this step.
5) New starting compound: D-Ribulose 5-phosphate <=> L-3,4-Dihydroxybutan-2-one 4-phosphate. D-Ribulose 5-phosphate <=> L-3,4-Dihydroxybutan-2-one 4-phosphate + Formate (R07281, EC 4.1.99.12). Catalysed by 3,4-dihydroxy 2-butanone 4-phosphate synthase: ribBA_1 (4412656_01066); 3,4-dihydroxy 2-butanone 4-phosphate synthase / GTP cyclohydrolase II: ribBA_2, ribA.
6) 5-Amino-6-(1-D-ribitylamino)uracil + L-3,4-Dihydroxybutan-2-one 4-phosphate <=> 6,7-Dimethyl-8-(D-ribityl)lumazine. 5-Amino-6-(1-D-ribitylamino)uracil + L-3,4-Dihydroxybutan-2-one 4-phosphate <=> 6,7-Dimethyl-8-(D-ribityl)lumazine + 2 H2O + Orthophosphate (R04457, EC 2.5.1.78). Catalysed by 6,7-dimethyl-8-ribityllumazine synthase: ribH (4412656_02557).
7) 6,7-Dimethyl-8-(D-ribityl)lumazine <=> Riboflavin. 2 6,7-Dimethyl-8-(D-ribityl)lumazine <=> Riboflavin + 5-Amino-6-(1-D-ribitylamino)uracil (R00066, EC 2.5.1.9). Catalysed by riboflavin synthase: ribE (4412656_02559).
8) Riboflavin <=> FMN. ATP + Riboflavin <=> ADP + FMN (R00549, EC 2.7.1.26). Catalysed by riboflavin kinase / FMN adenylyltransferase: ribF (4412656_01712).
9) FMN <=> FAD. ATP + FMN <=> Diphosphate + FAD (R00161, EC 2.7.7.2). Catalysed by riboflavin kinase / FMN adenylyltransferase: ribF.

[Reaction sequence 58 (genes listed for only part of it)]
1) L-Leucine <=> 4-Methyl-2-oxopentanoate. L-Leucine + 2-Oxoglutarate <=> 4-Methyl-2-oxopentanoate + L-Glutamate (R01090, EC 2.6.1.42). Catalysed by branched-chain amino acid aminotransferase: ilvE.
2) 4-Methyl-2-oxopentanoate + Enzyme N6-(lipoyl)lysine => [Dihydrolipoyllysine-residue (2-methylpropanoyl)transferase] S-(3-methylbutanoyl)dihydrolipoyllysine. 4-Methyl-2-oxopentanoate + Thiamin diphosphate <=> 3-Methyl-1-hydroxybutyl-ThPP + CO2 (R07601, EC 1.2.4.4). Catalysed by 2-oxoisovalerate dehydrogenase E1 component subunit alpha: pdhA (4412656_02955); 2-oxoisovalerate dehydrogenase E1 component subunit beta: pdhB (4412656_02954); 2-oxoisovalerate dehydrogenase E1 component: acoB (4412656_03742). Then: 3-Methyl-1-hydroxybutyl-ThPP + Enzyme N6-(lipoyl)lysine <=> [Dihydrolipoyllysine-residue (2-methylpropanoyl)transferase] S-(3-methylbutanoyl)dihydrolipoyllysine + Thiamin diphosphate (R07602, EC 1.2.4.4). Catalysed by 2-oxoisovalerate dehydrogenase E1 component subunit alpha: pdhA; 2-oxoisovalerate dehydrogenase E1 component subunit beta: pdhB; 2-oxoisovalerate dehydrogenase E1 component: acoB.
3) [Dihydrolipoyllysine-residue (2-methylpropanoyl)transferase] S-(3-methylbutanoyl)dihydrolipoyllysine <=> 3-Methylbutanoyl-CoA + Enzyme N6-(dihydrolipoyl)lysine. 3-Methylbutanoyl-CoA + Enzyme N6-(dihydrolipoyl)lysine <=> CoA + [Dihydrolipoyllysine-residue (2-methylpropanoyl)transferase] S-(3-methylbutanoyl)dihydrolipoyllysine (R04097, EC 2.3.1.168). Catalysed by 2-oxoisovalerate dehydrogenase E2 component (dihydrolipoyl transacylase): bkdB (4412656_02953).
4) Enzyme N6-(dihydrolipoyl)lysine <=> Enzyme N6-(lipoyl)lysine. Reaction R07618 (lpd), as in step 6 of reaction sequence 3.
5) From the product of step 3: 3-Methylbutanoyl-CoA <=> 3-Methylcrotonyl-CoA. 3-Methylbutanoyl-CoA + FAD <=> 3-Methylcrotonyl-CoA + FADH2 (R04095, EC 1.3.8.7). Catalysed by acyl-CoA dehydrogenase: bbsG_1, 4412656_00720, bbsG_2, bbsG_3, 4412656_01355, 4412656_01367, bbsG_7, 4412656_01814, 4412656_02658, fadE2_1, bbsG_9, 4412656_03067, 4412656_03071, 4412656_03250, 4412656_03503, 4412656_04487.
6) 3-Methylcrotonyl-CoA <=> 3-Methylglutaconyl-CoA. ATP + 3-Methylcrotonyl-CoA + HCO3- <=> ADP + Orthophosphate + 3-Methylglutaconyl-CoA (R04138, EC 6.4.1.4). Catalysed by 3-methylcrotonyl-CoA carboxylase alpha subunit: accA1_2 (4412656_02959); 3-methylcrotonyl-CoA carboxylase beta subunit: 4412656_02960.
7) 3-Methylglutaconyl-CoA <=> (S)-3-Hydroxy-3-methylglutaryl-CoA. Reaction R02085. No gene is listed for this step.
8) (S)-3-Hydroxy-3-methylglutaryl-CoA <=> Acetoacetate. (S)-3-Hydroxy-3-methylglutaryl-CoA <=> Acetyl-CoA + Acetoacetate (R01360, EC 4.1.3.4). Catalysed by hydroxymethylglutaryl-CoA lyase: yngG_1 (4412656_01357), yngG_2 (4412656_03929).

[Reaction sequence 59 (genes listed for only part of it)]
1) Chorismate <=> Isochorismate (R01717, EC 5.4.4.2). Catalysed by isochorismate synthase: dhbC (4412656_01233).
2) Isochorismate <=> 2-Succinyl-5-enolpyruvyl-6-hydroxy-3-cyclohexene-1-carboxylate. Isochorismate + 2-Oxoglutarate <=> 2-Succinyl-5-enolpyruvyl-6-hydroxy-3-cyclohexene-1-carboxylate + CO2 (R08165, EC 2.2.1.9). Catalysed by 2-succinyl-5-enolpyruvyl-6-hydroxy-3-cyclohexene-1-carboxylate synthase: menD (4412656_00672).
3) 2-Succinyl-5-enolpyruvyl-6-hydroxy-3-cyclohexene-1-carboxylate <=> (1R,6R)-6-Hydroxy-2-succinylcyclohexa-2,4-diene-1-carboxylate. Reaction R08166. No gene is listed for this step.
4) (1R,6R)-6-Hydroxy-2-succinylcyclohexa-2,4-diene-1-carboxylate <=> 2-Succinylbenzoate. 2-Succinylbenzoate + H2O <=> (1R,6R)-6-Hydroxy-2-succinylcyclohexa-2,4-diene-1-carboxylate (R04031, EC 4.2.1.113). Catalysed by o-succinylbenzoate synthase: catB (4412656_00656), menC (4412656_02351).
5) 2-Succinylbenzoate <=> 2-Succinylbenzoyl-CoA. ATP + 2-Succinylbenzoate + CoA <=> AMP + Diphosphate + 2-Succinylbenzoyl-CoA (R04030, EC 6.2.1.26). Catalysed by o-succinylbenzoate---CoA ligase: fadK_4 (4412656_00637).
6) 2-Succinylbenzoyl-CoA <=> 1,4-Dihydroxy-2-naphthoyl-CoA. 2-Succinylbenzoyl-CoA <=> 1,4-Dihydroxy-2-naphthoyl-CoA + H2O (R07263, EC 4.1.3.36). Catalysed by naphthoate synthase: menB_1 (4412656_00640).
7) 1,4-Dihydroxy-2-naphthoyl-CoA <=> 1,4-Dihydroxy-2-naphthoate. 1,4-Dihydroxy-2-naphthoyl-CoA + H2O <=> 1,4-Dihydroxy-2-naphthoate + CoA (R07262, EC 3.1.2.28). Catalysed by 1,4-dihydroxy-2-naphthoyl-CoA hydrolase: 4412656_02263.
8) 1,4-Dihydroxy-2-naphthoate + all-trans-Polyprenyl diphosphate <=> Demethylmenaquinol. all-trans-Polyprenyl diphosphate + 1,4-Dihydroxy-2-naphthoate <=> Demethylmenaquinol + Diphosphate + CO2 (R10757, EC 2.5.1.74). Catalysed by 1,4-dihydroxy-2-naphthoate polyprenyltransferase: menA (4412656_00632).
9) Demethylmenaquinol <=> Menaquinol. Demethylmenaquinol + S-Adenosyl-L-methionine <=> Menaquinol + S-Adenosyl-L-homocysteine (R09736, EC 2.1.1.163). Catalysed by demethylmenaquinone methyltransferase / 2-methoxy-6-polyprenyl-1,4-benzoquinol methylase: ubiE_1 (4412656_00676).

This pathway is Metabolic pathways - Mycolicibacterium thermoresistibile.
KEGG pathway mthn01100
